AAA278I18_SEED_model (joshamilton/Hamilton_acI_2017): Exchange and demand reactions
Organism: an organism or community that the file does not name
49 reactions.

Boundary reactions, extracellular_0, both ways: met-L-ala-L; L-Valine; Ala-Leu; Thyminose; Gly-Cys; Phosphate; Gly-Tyr; Spermidine; K+; Cys-Gly; ala-L-glu-L; gly-asp-L; Ala-His; Gly-Leu; D-Ribose; ala-L-asp-L; Ala-Gln; L-Isoleucine; NH3; L-Leucine; HYXN; Fe2+; Cl-; gly-glu-L; Gly-Gln; gly-asn-L; Cd2+; Cytosine; Ni2+; Hg2+; Sulfate; L-alanylglycine; Thiamin; Gly-Met; Uracil; Cu2+; Pb; Gly-Phe; Urea; Putrescine; ala-L-Thr-L; gly-pro-L; Allantoin; Mg; fe3; H2O; CO2; O2.

Boundary reactions, cytosol_0, both ways: Biomass.